# Cardiolipin Biosynthesis CL(a-13:0/i-14:0/i-15:0/i-13:0) (SMP0046067, PW046973)

Organism: Homo sapiens
Category: Disease

## Description
Cardiolipin (CL) is an important component of the inner mitochondrial membrane where it constitutes about 20% of the total lipid composition. It is essential for the optimal function of numerous enzymes that are involved in mitochondrial energy metabolism. (Wikipedia) Cardiolipin biosynthesis occurs mainly in the mitochondria, but there also exists an alternative synthesis route for CDP-diacylglycerol that takes place in the endoplasmic reticulum. This second route may supplement this pathway. All membrane-localized enzymes are coloured dark green in the image. First, dihydroxyacetone phosphate (or glycerone phosphate) from glycolysis is used by the cytosolic enzyme glycerol-3-phosphate dehydrogenase [NAD(+)] to synthesize sn-glycerol 3-phosphate. Second, the mitochondrial outer membrane enzyme glycerol-3-phosphate acyltransferase esterifies an acyl-group to the sn-1 position of sn-glycerol 3-phosphate to form 1-acyl-sn-glycerol 3-phosphate (lysophosphatidic acid or LPA). Third, the enzyme 1-acyl-sn-glycerol-3-phosphate acyltransferase converts LPA into phosphatidic acid (PA or 1,2-diacyl-sn-glycerol 3-phosphate) by esterifying an acyl-group to the sn-2 position of the glycerol backbone. PA is then transferred to the inner mitochondrial membrane to continue cardiolipin synthesis. Fourth, magnesium-dependent phosphatidate cytidylyltransferase catalyzes the conversion of PA into CDP-diacylglycerol. Fifth, CDP-diacylglycerol--glycerol-3-phosphate 3-phosphatidyltransferase synthesizes phosphatidylglycerophosphate (PGP). Sixth, phosphatidylglycerophosphatase and protein-tyrosine phosphatase dephosphorylates PGP to form phosphatidylglycerol (PG). Last, cardiolipin synthase catalyzes the synthesis of cardiolipin by transferring a phosphatidyl group from a second CDP-diacylglycerol to PG. It requires a divalent metal cation cofactor. Newly synthesized cardiolipins undergo remodeling, a process carried out by the enzyme tafazzin. A mutated tafazzin gene disrupts this post-synthetic remodeling and causes Barth syndrome (BTHS), an X-linked human disease (PMID: 16973164). BTHS patients seem to lack acyl specificity and consequently, many potential cardiolipin species can exist (PMID: 16226238).

## Reactions and transport
1. NADH + Dihydroxyacetone phosphate + Hydrogen Ion => NAD + Glycerol 3-phosphate; catalysed by Glycerol-3-phosphate dehydrogenase [NAD(+)], cytoplasmic (GPD1)
2. Anteisotridecanoyl-CoA + Glycerol 3-phosphate => Coenzyme A + LPA(a-13:0/0:0); catalysed by Glycerol-3-phosphate acyltransferase 1, mitochondrial (GPAM)
3. LPA(a-13:0/0:0) + Isotetradecanoyl-CoA => Coenzyme A + PA(a-13:0/i-14:0); catalysed by 1-acyl-sn-glycerol-3-phosphate acyltransferase epsilon (AGPAT5)
4. Cytidine triphosphate + PA(a-13:0/i-14:0) => CDP-DG(a-13:0/i-14:0) + Pyrophosphate; catalysed by Phosphatidate cytidylyltransferase 2 (CDS2); EC 2.7.7.41
5. CDP-DG(a-13:0/i-14:0) + Glycerol 3-phosphate => Cytidine monophosphate + PGP(a-13:0/i-14:0); catalysed by CDP-diacylglycerol--glycerol-3-phosphate 3-phosphatidyltransferase, mitochondrial (PGS1); EC 2.7.8.5
6. Water + PGP(a-13:0/i-14:0) => PG(a-13:0/i-14:0) + Phosphate; catalysed by Phosphatidylglycerophosphatase and protein-tyrosine phosphatase 1 (PTPMT1)
7. CDP-DG(i-15:0/i-13:0) + PG(a-13:0/i-14:0) => Cytidine monophosphate + CL(a-13:0/i-14:0/i-15:0/i-13:0); catalysed by Cardiolipin synthase (CRLS1)

## Linked pathways
Glycolysis via Dihydroxyacetone phosphate

## Proteins
Phosphatidate cytidylyltransferase 2 (CDS2, O95674); Cardiolipin synthase (CRLS1, Q9UJA2); CDP-diacylglycerol--glycerol-3-phosphate 3-phosphatidyltransferase, mitochondrial (PGS1, Q32NB8); Glycerol-3-phosphate acyltransferase 1, mitochondrial (GPAM, Q9HCL2); Glycerol-3-phosphate dehydrogenase [NAD(+)], cytoplasmic (GPD1, P21695); Phosphatidylglycerophosphatase and protein-tyrosine phosphatase 1 (PTPMT1, Q8WUK0); 1-acyl-sn-glycerol-3-phosphate acyltransferase epsilon (AGPAT5, Q9NUQ2)

## Metabolites
Anteisotridecanoyl-CoA; CDP-DG(a-13:0/i-14:0); CDP-DG(i-15:0/i-13:0); CL(a-13:0/i-14:0/i-15:0/i-13:0); Coenzyme A; Cytidine monophosphate; Cytidine triphosphate; Dihydroxyacetone phosphate; Glycerol 3-phosphate; Hydrogen Ion; Isotetradecanoyl-CoA; LPA(a-13:0/0:0); NAD; NADH; PA(a-13:0/i-14:0); PG(a-13:0/i-14:0); PGP(a-13:0/i-14:0); Phosphate; Pyrophosphate; Water

## References
PMID 16678169, PMID 21173190, PMID 22409430, PMID 18238778, PMID 16460752, PMID 24549054, PMID 7772607, PMID 14702039, PMID 17974005